Genome-scale model of Yarrowia lipolytica W29 (yhong075-sketch/iyali26_gem): Valine, leucine and isoleucine degradation
Organism: Yarrowia lipolytica
19 reactions and 15 genes.

1. 4-methyl-2-oxopentanoate dehydrogenase, EC 1.2.1.-
   NAD+ + CoA + 4-Methyl-2-oxopentanoate -> NADH + Carbon monoxide + 2-Methylbutanoyl-CoA  (mitochondria)
   Genes: COBRAProtein979 [YALI1D11159g] and COBRAProtein981 [YALI1F07630g] and COBRAProtein386 [YALI1D26360g] and COBRAProtein980 [YALI1D30866g]

2. 3-methylbutanoyl-CoA dehydrogenase;, EC 1.3.8.4
   FAD + 2-Methylbutanoyl-CoA -> FADH2 + 3-Methylglutaconyl-CoA  (mitochondria)
   Genes: COBRAProtein982 [YALI0D12573g]

3. 3-methylcrotonyl-CoA carboxylase, EC 6.4.1.4
   ATP + Bicarbonate + 3-Methylglutaconyl-CoA -> Phosphate + ADP + 3-Methylglutaconyl-CoA  (mitochondria)
   Genes: COBRAProtein152 [YALI1B19217g]

4. 3-methylglutaconyl-CoA dehydratase, EC 4.2.1.18
   H2O + 3-Methylglutaconyl-CoA -> 3-Hydroxy-3-Methyl-Glutarate  (mitochondria)

5. 3-methyl-2-oxopentanoate dehydrogenase, EC 1.2.1.-
   NAD+ + 3-Methyl-2-oxobutanoate + CoA -> NADH + Carbon monoxide + 2-Methylprop-2-enoyl-CoA  (mitochondria)
   Genes: COBRAProtein979 [YALI1D11159g] and COBRAProtein981 [YALI1F07630g] and COBRAProtein386 [YALI1D26360g] and COBRAProtein980 [YALI1D30866g]

6. (S)3-methyl-2-oxopentanoate dehydrogenase, EC 1.2.1.-
   NAD+ + CoA + (S)-3-Methyl-2-oxopentanoate -> NADH + Carbon monoxide + 2-methylbutanoyl-CoA  (mitochondria)
   Genes: COBRAProtein979 [YALI1D11159g] and COBRAProtein981 [YALI1F07630g] and COBRAProtein386 [YALI1D26360g] and COBRAProtein980 [YALI1D30866g]

7. 3-Methylbutanoyl-CoA:(acceptor) 2,3-oxidoreductase
   FAD + 2-Methylbutanoyl-CoA -> FADH2 + 3-Methylglutaconyl-CoA  (cytoplasm)
   Genes: COBRAProtein1003 [YALI1E15555g]

8. 2-methylpropanoyl-CoA:(acceptor) 2,3-oxidoreductase
   FAD [cytoplasm] + 2-Methylprop-2-enoyl-CoA [cytoplasm] <-> FADH2 [mitochondria] + 2-Methylprop-2-enoyl-CoA [cytoplasm]

9. (S)-3-Hydroxyisobutyryl-CoA hydro-lyase
   H2O + 2-Methylprop-2-enoyl-CoA -> (S)-3-Hydroxyisobutyryl-CoA  (cytoplasm)
   Genes: COBRAProtein891 [YALI1B14044g]

10. (S)-3-Hydroxyisobutyryl-CoA hydrolase
   H2O + (S)-3-Hydroxyisobutyryl-CoA -> Ps hs 18 1 18 1 + CoA + S-3-hydroxyisobutyrate  (cytoplasm)

11. 3-Hydroxy-2-methylpropanoate:NAD+ oxidoreductase
   NAD+ + S-3-hydroxyisobutyrate -> Ps hs 18 1 18 1 + NADH + (S)-Methylmalonate semialdehyde  (cytoplasm)
   Genes: COBRAProtein1018 [YALI1F03883g]

12. (S)-Methylmalonate semialdehyde:NAD+ oxidoreductase
   H2O + NAD+ + (S)-Methylmalonate semialdehyde -> NADH + Methylmalonate  (cytoplasm)
   Genes: COBRAProtein948 [YALI1B02194g] or COBRAProtein145 [YALI1C04093g] or COBRAProtein147 [YALI1E00588g] or COBRAProtein950 [YALI1F31215g]

13. NO NAME
   CoA + Methylmalonate -> Ps hs 18 1 18 1 + H2O + (R)-Methylmalonyl-CoA  (cytoplasm)

14. (R)-Methylmalonyl-CoA CoA-carbonylmutase
   (R)-Methylmalonyl-CoA -> Succinyl-CoA  (cytoplasm)

15. (S)3-methyl-2-oxopentanoate
   CoA + (S)-3-Methyl-2-oxopentanoate -> Carbon monoxide + 1,2-Diacylglycerol-Ld-Pe-Pool  (cytoplasm)
   Genes: COBRAProtein979 [YALI1D11159g] and COBRAProtein981 [YALI1F07630g] and COBRAProtein386 [YALI1D26360g] and COBRAProtein980 [YALI1D30866g]

16. (S)-2-methylbutanoyl-CoA:acceptor 2,3-oxidoreductase
   1,2-Diacylglycerol-Ld-Pe-Pool <-> unknown metabolite  (cytoplasm)

17. (2S,3S)-3-Hydroxy-2-methylbutanoyl-CoA hydro-liase
   H2O + unknown metabolite -> N1,N8-diacetylspermidine  (cytoplasm)
   Genes: COBRAProtein1058 [YALI0B10406g]

18. (2S,3S)-3-hydroxy-2-methylbutanoyl-CoA:NAD+ oxidoreductase
   NAD+ + N1,N8-diacetylspermidine -> NADH + 1,2-Diacylglycerol-Ld-Sm-Pool  (cytoplasm)

19. Acetyl-CoA:propanoyl-CoA 2-C-acetyltransferase; 2-methylacetoacetyl-CoA thiolase
   CoA + 1,2-Diacylglycerol-Ld-Sm-Pool -> Acetyl-CoA + Propanoyl-CoA  (cytoplasm)
   Genes: COBRAProtein1059 [YALI0E18568g]

Genes: COBRAProtein979, COBRAProtein981, COBRAProtein386, COBRAProtein980, COBRAProtein982, COBRAProtein152, COBRAProtein948, COBRAProtein145, COBRAProtein147, COBRAProtein950, COBRAProtein1003, COBRAProtein1018, COBRAProtein891, COBRAProtein1058, COBRAProtein1059